One subsystem of Published model iYO844, a genome-scale metabolic model of an organism that the file does not name: 11 reactions and 20 genes.
The model file names no subsystems; reactions are grouped by the subsystem or pathway that their identifiers have in BiGG, VMH, KEGG or MetaCyc, so a group may be only a fragment of its pathway.

reaction | equation | compartment | EC | gene rule | PMID
lipoteichoic acid synthesis (n=24), linked, unsubstituted | 2400 cdpglyc + d12dg_BS => 2400 cmp + 2400 h + lipo4-24_BS | cytoplasm | - | - | -
lipoteichoic acid synthesis (n=24), linked, glucose substituted | 2400 cdpglyc + d12dg_BS + 2400 udpg => 2400 cmp + 4800 h + lipo1-24_BS + 2400 udp | cytoplasm | - | - | -
lipoteichoic acid synthesis (n=24), linked, N-acetylglucosamine substituted | 2400 cdpglyc + d12dg_BS + 2400 uacgam => 2400 cmp + 4800 h + lipo2-24_BS + 2400 udp | cytoplasm | - | - | -
glycerol teichoic acid (n=45), unlinked, unsubstituted | 45 cdpglyc + uacgam + uacmam => 45 cmp + gtca1-45_BS + 46 h + udp + ump | cytoplasm | - | BG10450 or BG10451 or BG12684 or BG11205 or BG11191 or BG10725 | -
teichuronic acid (n=45), unlinked, GalNAc-GlcA repeated | 45 uacgala + 45 udpglcur <=> 45 h + teich-45_BS + 45 udp + 45 ump | cytoplasm | - | BG12694 or BG12688 or BG12689 or BG12695 or BG12690 or BG12692 | -
glycerol teichoic acid (n=45), unlinked, glucose substituted | 45 cdpglyc + h2o + uacgam + uacmam + 45 udpg => 45 cmp + gtca3-45_BS + 91 h + 46 udp + ump | cytoplasm | - | BG10450 or BG10451 or BG10724 or BG12684 or BG11205 or BG11191 or BG10725 | -
glycerol teichoic acid (n=45), unlinked, D-ala substituted | 45 ala-D + 45 atp + 45 cdpglyc + 45 h2o + uacgam + uacmam => 45 amp + 45 cmp + gtca2-45_BS + 91 h + 45 ppi + udp + ump | cytoplasm | - | BG10450 or BG10551 or BG10550 or BG10548 or BG10451 or BG10549 or BG12684 or BG11205 or BG11191 or BG10725 | -
minor teichoic acid synthesis (n=30) | 30 h2o + 30 uacgala + 30 udpg => 60 h + tcam_BS + 30 udp + 30 ump | cytoplasm | - | BG11367 or BG11192 | -
lipoteichoic acid synthesis (n=24), unliked, D-alanine substituted | 2400 ala-D + 2400 atp + 2400 cdpglyc + d12dg_BS + 2400 h2o => 2400 amp + 2400 cmp + 4800 h + lipo3-24_BS + 2400 ppi | cytoplasm | - | BG10551 or BG10550 or BG10548 or BG10549 | -
Hexosaminidase | chitob + h2o => 2 acgam | cytoplasm | 3.2.1.52 | BG10455 | -
Peptidoglycan subunit synthesis | uaagmda => h + peptido_BS + udcpdp | cytoplasm | - | - | -

Subsystem: Cell wall